One subsystem of AGORA2 Escherichia coli M605, a genome-scale metabolic model of Escherichia coli M605, version 2.01: 39 reactions and 39 genes.

- CMP + 2 H+ + Plasmenylethanolamine <-> 1-Alkenyl-2-acylglycerol + CDP-ethanolamine(1-) in the cytosol. R07384, encoded by ECIG_RS24830 or WP_000964131.1.
- Ethanolamine -> Acetaldehyde + Ammonium in the cytosol. Ethanolamine ammonia-lyase (EC 4.3.1.7), encoded by (WP_000769961.1 or ECIG_RS11930) or (WP_000372329.1 or ECIG_RS11935) or (WP_000423735.1 or ECIG_RS19360).
- Ethanolamine + phosphate -> (2-Aminoethyl)phosphonate + Hydrogen peroxide in the cytosol. Ethanolamine phosphorylase (EC 4.99.1.-), encoded by ECIG_RS06920.
- Acetyl-CoA + D-Glucosamine 1-phosphate -> N-Acetyl-D-glucosamine 1-phosphate + CoA + H+ in the cytosol. glucosamine-1-phosphate N-acetyltransferase (EC 2.3.1.157), encoded by 656417.3.4617_5_4.peg.
- ATP + Ammonium + Undecaprenyl-diphospho-N-acetylmuramoyl-(N-acetylglucosamine)-L-alanyl-D-glutamyl-L-lysyl-D-alanyl-D-alanine -> ADP + H+ + phosphate + Undecaprenyl-diphospho-N-acetylmuramoyl-(N-acetylglucosamine)-L-alanyl-D-glutaminyl-L-lysyl-D-alanyl-D-alanine in the cytosol. glutamine synthetase (uaaAgld) (EC 6.3.1.2), encoded by ECIG_RS04340.
- 3-hydroxyadipyl-CoA + NAD+ -> 2 H+ + NADH + 3-Oxoadipyl-CoA in the cytosol. 3-hydroxybutyryl-CoA dehydrogenase (EC 1.1.1.157), no gene assigned.
- Glycerol 3-phosphate + fa6coa,Iso-C16:0 CoA Isohexadecanoyl-CoA <-> 1-hexadecanoyl-sn-glycerol 3-phosphate + CoA in the cytosol. Hexadecanoyl(palmitoyl)-glycerol-3-phosphate O-acyltransferase, encoded by (WP_001272796.1 or ECIG_RS03475) or (ECIG_RS19570 and ECIG_RS08400).
- D-Glucosamine 1-phosphate <-> D-Glucosamine 6-phosphate in the cytosol. phosphoglucosamine mutase (EC 5.4.2.10), encoded by 656417.3.4011_3.peg.
- Glycerol 3-phosphate + Stearoyl-CoA (n-C18:0CoA) -> 1-octadecanoyl-sn-glycerol 3-phosphate + CoA in the cytosol. Stearoyl-glycerol-3-phosphate O-acyltransferase, encoded by (ECIG_RS03475 or WP_001272796.1) or (ECIG_RS08400 and ECIG_RS19570).
- Glycerol 3-phosphate + Tetradecanoyl-CoA (n-C14:0CoA) <-> 1-tetradecanoyl-sn-glycerol 3-phosphate + CoA in the cytosol. Tetradecanoyl-CoA(myristoyl)-glycerol-3-phosphate O-acyltransferase, encoded by (WP_001272796.1 or ECIG_RS03475) or (ECIG_RS08400 and ECIG_RS19570).
- dTDP-4-dehydro-6-deoxy-alpha-D-glucose(2-) + L-glutamate -> 2-Oxoglutarate + dTDP-4-amino-4,6-dideoxy-D-galactose in the cytosol. dTDP-4-amino-4,6-dideoxy-D-glucose transaminase (EC 2.6.1.59), encoded by ECIG_RS04825.
- Acetyl-CoA + dTDP-4-amino-4,6-dideoxy-D-galactose -> CoA + dTDP-4-acetamido-4,6-dideoxy-D-galactose + H+ in the cytosol. dTDP-4-amino-4,6-dideoxy-D-glucose acetyltransferase (EC 2.3.1.210), encoded by ECIG_RS04830.
- dTDP-4-dehydro-6-deoxy-alpha-D-glucose(2-) -> dTDP-4-dehydro-6-deoxy-L-mannose(2-) in the cytosol. DTDP-4-Dehydrorhamnose 3, 5-Epimerase (EC 5.1.3.13), encoded by ECIG_RS13820 or WP_001100780.1.
- Myristoyllipoteichoic acid (n=24), linked, unsubstituted + 24 UDP-N-acetyl-alpha-D-glucosamine(2-) <-> 24 H+ + Myristoyllipoteichoic acid (n=24), linked, N-acetyl-D-glucosamine + 24 UDP in the cytosol. myristoyl-lipoteichoic acid synthesis (n=24), linked, N-acetylglucosamine substituted (EC 2.7.8.-), encoded by ECIG_RS04860.
- Palmitoyllipoteichoic acid (n=24), linked, unsubstituted + 24 UDP-N-acetyl-alpha-D-glucosamine(2-) <-> 24 H+ + Palmitoyllipoteichoic acid (n=24), linked, N-acetyl-D-glucosamine + 24 UDP in the cytosol. palmitoyl-lipoteichoic acid synthesis (n=24), linked, N-acetylglucosamine substituted (EC 2.7.8.-), encoded by ECIG_RS04860.
- Stearoyllipoteichoic acid (n=24), linked, unsubstituted + 24 UDP-N-acetyl-alpha-D-glucosamine(2-) <-> 24 H+ + Stearoyllipoteichoic acid (n=24), linked, N-acetyl-D-glucosamine + 24 UDP in the cytosol. stearoyl-lipoteichoic acid synthesis (n=24), linked, N-acetylglucosamine substituted (EC 2.7.8.-), encoded by ECIG_RS04860.
- Anteisopentadecanoyllipoteichoic acid (n=24), linked, unsubstituted + 24 UDP-N-acetyl-alpha-D-glucosamine(2-) <-> Anteisopentadecanoyllipoteichoic acid (n=24), linked, N-acetyl-D-glucosamine + 24 H+ + 24 UDP in the cytosol. anteisopentadecanoyl-lipoteichoic acid synthesis (n=24), linked, N-acetylglucosamine substituted (EC 2.7.8.-), encoded by ECIG_RS04860.
- Anteisoheptadecanoyllipoteichoic acid (n=24), linked, unsubstituted + 24 UDP-N-acetyl-alpha-D-glucosamine(2-) <-> Anteisoheptadecanoyllipoteichoic acid (n=24), linked, N-acetyl-D-glucosamine + 24 H+ + 24 UDP in the cytosol. anteisoheptadecanoyl-lipoteichoic acid synthesis (n=24), linked, N-acetylglucosamine substituted (EC 2.7.8.-), encoded by ECIG_RS04860.
- Isotetradecanoyllipoteichoic acid (n=24), linked, unsubstituted + 24 UDP-N-acetyl-alpha-D-glucosamine(2-) <-> 24 H+ + Isotetradecanoyllipoteichoic acid (n=24), linked, N-acetyl-D-glucosamine + 24 UDP in the cytosol. isotetradecanoyl-lipoteichoic acid synthesis (n=24), linked, N-acetylglucosamine substituted (EC 2.7.8.-), encoded by ECIG_RS04860.
- Isopentadecanoyllipoteichoic acid (n=24), linked, unsubstituted + 24 UDP-N-acetyl-alpha-D-glucosamine(2-) <-> 24 H+ + Isopentadecanoyllipoteichoic acid (n=24), linked, N-acetyl-D-glucosamine + 24 UDP in the cytosol. isopentadecanoyl-lipoteichoic acid synthesis (n=24), linked, N-acetylglucosamine substituted (EC 2.7.8.-), encoded by ECIG_RS04860.
- Isohexadecanoyllipoteichoic acid (n=24), linked, unsubstituted + 24 UDP-N-acetyl-alpha-D-glucosamine(2-) <-> 24 H+ + Isohexadecanoyllipoteichoic acid (n=24), linked, N-acetyl-D-glucosamine + 24 UDP in the cytosol. isohexadecanoyl-lipoteichoic acid synthesis (n=24), linked, N-acetylglucosamine substituted (EC 2.7.8.-), encoded by ECIG_RS04860.
- Isoheptadecanoyllipoteichoic acid (n=24), linked, unsubstituted + 24 UDP-N-acetyl-alpha-D-glucosamine(2-) <-> 24 H+ + Isoheptadecanoyllipoteichoic acid (n=24), linked, N-acetyl-D-glucosamine + 24 UDP in the cytosol. isoheptadecanoyl-lipoteichoic acid synthesis (n=24), linked, N-acetylglucosamine substituted (EC 2.7.8.-), encoded by ECIG_RS04860.
- H+ + NADPH + UDP-N-acetyl-3-O-(1-carboxyvinyl)-D-glucosamine -> NADP+ + UDP-N-acetylmuramate in the cytosol. UDP-N-acetylenolpyruvoylglucosamine reductase (EC 1.1.1.158), encoded by ECIG_RS03840 or WP_001016656.1.
- L-alanine + ATP + UDP-N-acetylmuramate -> ADP + H+ + phosphate + UDP-N-acetylmuramoyl-L-alanine in the cytosol. UDP-N-acetylmuramoyl-L-alanine synthetase (EC 6.3.2.8), encoded by ECIG_RS24810 or (WP_000030925.1 or WP_000919226.1).
- ATP + D-Glutamate + UDP-N-acetylmuramoyl-L-alanine -> ADP + H+ + phosphate + UDP-N-acetylmuramoyl-L-alanyl-D-glutamate in the cytosol. UDP-N-acetylmuramoyl-L-alanyl-D-glutamate synthetase (EC 6.3.2.9), encoded by ECIG_RS24825.
- ATP + L-lysine + UDP-N-acetylmuramoyl-L-alanyl-D-glutamate <-> ADP + H+ + phosphate + UDP-N-acetylmuramoyl-L-alanyl-alpha-D-glutamyl-L-lysine in the cytosol. UDP-N-acetylmuramoyl-L-alanyl-D-glutamate:L-lysine ligase, encoded by ECIG_RS09340 or WP_000192747.1.
- meso-2,6-Diaminoheptanedioate + ATP + UDP-N-acetylmuramoyl-L-alanyl-D-glutamate -> ADP + H+ + phosphate + UDP-N-acetylmuramoyl-L-alanyl-D-gamma-glutamyl-meso-2,6-diaminopimelate in the cytosol. UDP-N-acetylmuramoyl-L-alanyl-D-glutamyl-meso-2,6-diaminopimelate synthetase (EC 6.3.2.13), encoded by ECIG_RS24840.
- D-Alanyl-D-alanine + ATP + UDP-N-acetylmuramoyl-L-alanyl-D-gamma-glutamyl-meso-2,6-diaminopimelate -> ADP + H+ + phosphate + UDP-N-acetylmuramoyl-L-alanyl-D-glutamyl-meso-2,6-diaminopimeloyl-D-alanyl-D-alanine in the cytosol. UDP-N-acetylmuramoyl-L-alanyl-D-glutamyl-meso-2,6-diaminopimeloyl-D-alanyl-D-alanine synthetase (EC 6.3.2.15), no gene assigned.
- Undecaprenyl phosphate + UDP-N-acetylmuramoyl-L-alanyl-D-glutamyl-meso-2,6-diaminopimeloyl-D-alanyl-D-alanine -> Undecaprenyl-diphospho-N-acetylmuramoyl-L-alanyl-D-glutamyl-meso-2,6-diaminopimeloyl-D-alanyl-D-alanine + UMP in the cytosol. phospho-N-acetylmuramoyl-pentapeptide-transferase (meso-2,6-diaminopimelate) (EC 2.7.8.13), encoded by ECIG_RS24830 or WP_000964131.1.
- UDP-N-acetyl-alpha-D-glucosamine(2-) + Undecaprenyl-diphospho-N-acetylmuramoyl-L-alanyl-D-glutamyl-meso-2,6-diaminopimeloyl-D-alanyl-D-alanine -> H+ + Undecaprenyl-diphospho-N-acetylmuramoyl-(N-acetylglucosamine)-L-ala-D-glu-meso-2,6-diaminopimeloyl-D-ala-D-ala + UDP in the cytosol. UDP-N-acetylglucosamine-N-acetylmuramyl-(pentapeptide)pyrophosphoryl-undecaprenol N-acetylglucosamine transferase (EC 2.4.1.227), encoded by ECIG_RS24815 or WP_000016564.1.
- ATP + Ammonium + Undecaprenyl-diphospho-N-acetylmuramoyl-(N-acetylglucosamine)-L-ala-D-glu-meso-2,6-diaminopimeloyl-D-ala-D-ala -> ADP + H+ + phosphate + Undecaprenyl-diphospho-N-acetylmuramoyl-(N-acetylglucosamine)-L-alanyl-D-glutaminyl-meso-2,6-diaminopimeloyl-D-alanyl-D-alanine in the cytosol. glutamine synthetase (uaagmda) (EC 6.3.1.2), encoded by ECIG_RS04340.
- Peptidoglycan polymer (n-1 subunits) + H+ + Undecaprenyl-diphospho-N-acetylmuramoyl-(N-acetylglucosamine)-L-ala-D-glu-meso-2,6-diaminopimeloyl-D-ala-D-ala -> Peptidoglycan polymer (n subunits) + CO2 + Undecaprenyl diphosphate in the cytosol. Peptidoglycan subunit synthesis, encoded by ECIG_RS06815 or ECIG_RS24425.
- H2O + Undecaprenyl diphosphate -> H+ + phosphate + Undecaprenyl phosphate in the cytosol. undecaprenyl-diphosphatase (EC 3.6.1.27), encoded by WP_001305111.1 or WP_000892317.1 or ECIG_RS08410.
- UDP-N-acetyl-alpha-D-glucosamine(2-) + Undecaprenyl phosphate -> UMP + Undecaprenyl diphospho N-acetyl-glucosamine in the cytosol. UDP-N-acetylglucosamine:undecaprenylphosphate N-acetylglucosamine -1-phosphate transferase (EC 2.7.8.33), encoded by ECIG_RS04860.
- UDP-N-acetylmuramoyl-L-alanyl-gamma-D-glutamyl-L-lysyl-D-alanyl-D-alanine + Undecaprenyl phosphate -> Undecaprenyl-diphospho-N-acetylmuramoyl-L-alanyl-gamma-D-glutamyl-L-lysyl-D-alanyl-D-alanine + UMP in the cytosol. phospho-N-acetylmuramoyl-pentapeptide-transferase (gamma-glutamate) (EC 2.7.8.13), encoded by ECIG_RS24830 or WP_000964131.1.
- Undecaprenyl-diphospho-N-acetylmuramoyl-L-alanyl-gamma-D-glutamyl-L-lysyl-D-alanyl-D-alanine + UDP-N-acetyl-alpha-D-glucosamine(2-) -> H+ + Undecaprenyl-diphospho-N-acetylmuramoyl-(N-acetylglucosamine)-L-alanyl-gamma-D-glutamyl-L-lysyl-D-alanyl-D-alanine + UDP in the cytosol. UDP-N-acetylglucosamine-N-acetylmuramyl-(pentapeptide)pyrophosphoryl-undecaprenol N-acetylglucosamine transferase (EC 2.4.1.227), encoded by WP_000016564.1 or ECIG_RS24815.
- ATP + Ammonium + Undecaprenyl-diphospho-N-acetylmuramoyl-(N-acetylglucosamine)-L-alanyl-gamma-D-glutamyl-L-lysyl-D-alanyl-D-alanine -> ADP + H+ + phosphate + Undecaprenyl-diphospho-N-acetylmuramoyl-(N-acetylglucosamine)-L-alanyl-D-isoglutaminyl-L-lysyl-D-alanyl-D-alanine in the cytosol. glutamine synthetase (uaaGgla) (EC 6.3.1.2), encoded by ECIG_RS04340.
- Farnesyl diphosphate + 8 Isopentenyl diphosphate -> 8 Diphosphate + Undecaprenyl diphosphate in the cytosol. Undecaprenyl diphosphate synthase (EC 2.5.1.31), encoded by ECIG_RS24285.
- 2-Octaprenyl-6-methoxy-1,4-benzoquinone + S-Adenosyl-L-methionine -> 2-Octaprenyl-3-methyl-6-methoxy-1,4-benzoquinone + S-Adenosyl-L-homocysteine + H+ in the cytosol. URFGTT (EC 2.1.1.-), encoded by 656417.3.4740_13.peg.

Subsystem: Cell wall biosynthesis